lipid IVA biosynthesis (P. putida) in Phycisphaera mikurensis
Subsystem of Phycisphaera-mikurensis (paromita98/RECONSTRUCTION-OF-GENOME-SCALE-METABOLIC-MODEL), a genome-scale metabolic model of Phycisphaera mikurensis. It holds 6 reactions and 1 gene.

1. (R)-3-Hydroxytetradecanoly-[acyl-carrier-protein]:UDP-N-acetyl-glucosamine 3-O-(3-hydroxytetradecanoyl)transferase, EC 2.3.1.129
   UDP-N-acetylglucosamine + HMA => UDP-3-O-(beta-hydroxymyristoyl)-N-acetylglucosamine + ACP  (cytosol)
   Genes: NC_017080_1_660812_660066

2. UDP-3-O-[(3R)-3-hydroxymyristoyl]-N-acetylglucosamine amidohydrolase, EC 3.5.1.108
   H2O + UDP-3-O-(beta-hydroxymyristoyl)-N-acetylglucosamine <=> Acetate + UDP-3-O-(beta-hydroxymyristoyl)-D-glucosamine  (cytosol)

3. (3R)-3-hydroxymyristoyl-[acyl-carrier protein]:UDP-3-O-[(3R)-3-hydroxymyristoyl]-alpha-D-glucosamine N-acetyltransferase, EC 2.3.1.191
   UDP-3-O-(beta-hydroxymyristoyl)-D-glucosamine + HMA => H+ + UDP-2,3-bis(3-hydroxytetradecanoyl)glucosamine + ACP  (cytosol)

4. UDP-2,3-bis[(3R)-3-hydroxymyristoyl]-alpha-D-glucosamine 2,3-bis[(3R)-3-hydroxymyristoyl]-beta-D-glucosaminyl 1-phosphate phosphohydrolase, EC 3.6.1.54
   H2O + UDP-2,3-bis(3-hydroxytetradecanoyl)glucosamine => 2 H+ + UMP + Lipid X  (cytosol)

5. UDP-2,3-bis(3-hydroxytetradecanoyl)glucosamine:2,3-bis-(3-hydroxytetradecanoyl)-alpha-D-glucosaminyl-1-phosphate 2,3-bis(3-hydroxytetradecanoyl)-glucosaminyltransferase, EC 2.4.1.182
   UDP-2,3-bis(3-hydroxytetradecanoyl)glucosamine + Lipid X <=> UDP + Lipid A disaccharide  (cytosol)

6. ATP:2,3,2',3'-tetrakis(3-hydroxytetradecanoyl)-D-glucosaminyl-beta-D-1,6-glucosaminyl-alpha-phosphate 4-O'-phosphotransferase, EC 2.7.1.130
   ATP + Lipid A disaccharide => H+ + ADP + Lipid IV(A)  (cytosol)